Ribosome - Legionella pneumophila 2300/99 Alcoy (serogroup 1)
KEGG pathway lpa03010
Organism: Legionella pneumophila 2300/99 Alcoy (serogroup 1) (Prokaryotes > Bacteria > other Gammaproteobacteria > Legionella)
Genes are placed on KEGG's reference pathway by orthology. The organism may not use every step.
Class: Genetic Information Processing > Translation

Genes:
  rpsA (lpa_02085): small subunit ribosomal protein S1 [K02945]
  rpsB (lpa_02470): small subunit ribosomal protein S2 [K02967]
  rpsC (lpa_00546): small subunit ribosomal protein S3 [K02982]
  rpsD (lpa_00565): small subunit ribosomal protein S4 [K02986]
  rpsE (lpa_00557): small subunit ribosomal protein S5 [K02988]
  rpsF (lpa_02309): rpsF 30S ribosomal protein S6 [K02990]
  lpa_00532: small subunit ribosomal protein S7 [K02992]
  rpsH (lpa_00554): 30S ribosomal protein S8 [K02994]
  rpsI (lpa_03948): small subunit ribosomal protein S9 [K02996]
  rpsJ (lpa_00538): small subunit ribosomal protein S10 [K02946]
  rpsK (lpa_00564): small subunit ribosomal protein S11 [K02948]
  rpsL (lpa_00531): small subunit ribosomal protein S12 [K02950]
  rpsM (lpa_00562): small subunit ribosomal protein S13 [K02952]
  rpsN (lpa_00553): small subunit ribosomal protein S14 [K02954]
  rpsO (lpa_04037): small subunit ribosomal protein S15 [K02956]
  rpsP (lpa_00627): small subunit ribosomal protein S16 [K02959]
  rpsQ (lpa_00549): small subunit ribosomal protein S17 [K02961]
  rpsR (lpa_02308): rpsR 30S ribosomal protein S18 [K02963]
  rpsS (lpa_00544): small subunit ribosomal protein S19 [K02965]
  rpsT (lpa_03858): small subunit ribosomal protein S20 [K02968]
  rpsU (lpa_03375): small subunit ribosomal protein S21 [K02970]
  rplA (lpa_00525): large subunit ribosomal protein L1 [K02863]
  rplB (lpa_00543): large subunit ribosomal protein L2 [K02886]
  rplC (lpa_00539): large subunit ribosomal protein L3 [K02906]
  rplD (lpa_00540): large subunit ribosomal protein L4 [K02926]
  rplE (lpa_00552): large subunit ribosomal protein L5 [K02931]
  rplF (lpa_00555): large subunit ribosomal protein L6 [K02933]
  rplL (lpa_00528): large subunit ribosomal protein L7/L12 [K02935]
  rpll (lpa_02306): rplI 50S ribosomal protein L9 [K02939]
  rplJ (lpa_00527): large subunit ribosomal protein L10 [K02864]
  rplK (lpa_00524): large subunit ribosomal protein L11 [K02867]
  rplM (lpa_03949): large subunit ribosomal protein L13 [K02871]
  rplN (lpa_00550): large subunit ribosomal protein L14 [K02874]
  lpa_00560: large subunit ribosomal protein L15 [K02876]
  rplP (lpa_00547): large subunit ribosomal protein L16 [K02878]
  rplQ (lpa_00567): large subunit ribosomal protein L17 [K02879]
  rplR (lpa_00556): large subunit ribosomal protein L18 [K02881]
  rplS (lpa_00622): large subunit ribosomal protein L19 [K02884]
  rplT (lpa_03955): large subunit ribosomal protein L20 [K02887]
  rplU (lpa_03879): large subunit ribosomal protein L21 [K02888]
  rplV (lpa_00545): large subunit ribosomal protein L22 [K02890]
  rplW (lpa_00542): large subunit ribosomal protein L23 [K02892]
  rplX (lpa_00551): large subunit ribosomal protein L24 [K02895]
  lpa_03880: large subunit ribosomal protein L25 [K02897]
  rpmA (lpa_03878): large subunit ribosomal protein L27 [K02899]
  rpmB (lpa_00734): large subunit ribosomal protein L28 [K02902]
  rpmC (lpa_00548): large subunit ribosomal protein L29 [K02904]
  rpmD (lpa_00558): large subunit ribosomal protein L30 [K02907]
  rpmE (lpa_01015): large subunit ribosomal protein L31 [K02909]
  rpmF (lpa_02048): large subunit ribosomal protein L32 [K02911]
  rpmG (lpa_00733): large subunit ribosomal protein L33 [K02913]
  lpa_04303: ribosomal protein L34 [K02914]
  lpa_03956: hypothetical protein [K02916]
  lpa_05016: 16S ribosomal RNA [K01977]
  lpa_0503: 16S ribosomal RNA [K01977]
  lpa_05061: 16S ribosomal RNA [K01977]
  lpa_05005: 23S ribosomal RNA [K01980]
  lpa_05018: 23S ribosomal RNA [K01980]
  lpa_05059: 23S ribosomal RNA [K01980]
  lpa_05019: 5S ribosomal RNA [K01985]
  lpa_05058: 5S ribosomal RNA [K01985]
  lpa_05006: 5S ribosomal RNA [K01985]
